Amino sugar and nucleotide sugar metabolism in Blautia sp. UBA2945
Subsystem of 1946118.0 (lanl/friendlyNets), a genome-scale metabolic model of Blautia sp. UBA2945. It holds 12 reactions and 13 genes.
The model file names no subsystems; reactions are grouped by the subsystem or pathway that their identifiers have in BiGG, VMH, KEGG or MetaCyc, so a group may be only a fragment of its pathway.

- CDP-glucose → CDP-4-dehydro-6-deoxy-D-glucose + H2O in the cytosol. CDPglucose 4,6-hydro-lyase (EC 4.2.1.45), encoded by WP_044961431.1.
- NADP + UDP-MurNAc ⇌ UDP-N-acetylglucosamine enolpyruvate + NADPH + H+ in the cytosol. UDP-N-acetylmuramate:NADP+ oxidoreductase (EC 1.1.1.158, 1.3.1.98), encoded by WP_021650759.1.
- D-Glucosamine1-phosphate + Acetyl-CoA → N-Acetyl-D-glucosamine1-phosphate + CoA + H+ in the cytosol. Acetyl-CoA:D-glucosamine-1-phosphate N-acetyltransferase (EC 2.3.1.157), encoded by WP_021651109.1.
- UTP + N-Acetyl-D-glucosamine1-phosphate → PPi + UDP-N-acetylglucosamine in the cytosol. UTP:N-acetyl-alpha-D-glucosamine-1-phosphate uridylyltransferase (EC 2.7.7.23), encoded by WP_021651109.1.
- UDP-N-acetylglucosamine + Phosphoenolpyruvate → Phosphate + UDP-N-acetylglucosamine enolpyruvate in the cytosol. Phosphoenolpyruvate:UDP-N-acetyl-D-glucosamine 1-carboxyvinyl-transferase (EC 2.5.1.7), encoded by WP_021651440.1 or WP_021651643.1.
- UDP-N-acetylglucosamine → UDP-N-acetyl-D-galactosamine in the cytosol. UDP-N-acetyl-D-glucosamine 4-epimerase (EC 5.1.3.2, 5.1.3.7), no gene assigned.
- UDP-N-acetylglucosamine → UDP-N-acetyl-D-mannosamine in the cytosol. UDP-N-acetyl-D-glucosamine 2-epimerase (EC 5.1.3.14), no gene assigned.
- N-Acetyl-D-glucosamine + ATP → ADP + H+ + N-Acetyl-D-glucosamine 6-phosphate in the cytosol. ATP:N-acetyl-D-glucosamine 6-phosphotransferase (EC 2.7.1.59), encoded by WP_173734689.1.
- N-Acetyl-D-glucosamine 6-phosphate + H2O ⇌ Acetate + D-Glucosamine phosphate in the cytosol. N-Acetyl-D-glucosamine-6-phosphate amidohydrolase (EC 3.5.1.25), encoded by WP_044962282.1.
- H2O + D-Glucosamine phosphate → NH3 + D-fructose-6-phosphate in the cytosol. D-glucosamine-6-phosphate aminohydrolase (ketol isomerizing) (EC 3.5.99.6), encoded by WP_015525385.1.
- D-Glucosamine1-phosphate ⇌ D-Glucosamine phosphate in the cytosol. D-Glucosamine 1-phosphate 1,6-phosphomutase (EC 5.4.2.10), encoded by WP_015527116.1 or WP_021652113.1 or WP_021651087.1 or WP_021652123.1.
- N-Acetyl-D-glucosamine ⇌ N-Acetyl-D-mannosamine in the cytosol. N-acetyl-D-glucosamine 2-epimerase (EC 2.7.1.59, 5.1.3.8), encoded by WP_044962190.1.

Genes: WP_044961431.1, WP_044962282.1, WP_015525385.1, WP_021650759.1, WP_021651440.1, WP_021651643.1, WP_021651109.1, WP_173734689.1, WP_044962190.1, WP_015527116.1, WP_021652113.1, WP_021651087.1, WP_021652123.1